One subsystem of SRR22360839_bin.5 (ParkinsonLab/Chicken_microbiome), a genome-scale metabolic model of an organism or community that the file does not name: 4 reactions and 1 gene.

- H2O + NAD + 4-Oxobutanoate -> 2 H+ + NADH + Succinate in the cytosol. Succinate-semialdehyde:NAD+ oxidoreductase (EC 1.2.1.24), encoded by k141_16491_4642_3218.
- H2O + NADP + 4-Oxobutanoate -> 2 H+ + NADPH + Succinate in the cytosol. Succinate-semialdehyde:NADP+ oxidoreductase (EC 1.2.1.79), encoded by k141_16491_4642_3218.
- H+ + NADPH + 4-Oxobutanoate -> NADP + 4-Hydroxybutanoate in the cytosol. 4-hydroxybutanoate:NADP+ oxidoreductase (EC 1.2.1.16), encoded by k141_16491_4642_3218.
- H+ + NADH + 4-Oxobutanoate <-> NAD + 4-Hydroxybutanoate in the cytosol. 4-Hydroxybutanoate:NAD+ oxidoreductase (EC 1.2.1.16), encoded by k141_16491_4642_3218.

Subsystem: 4-aminobutanoate degradation III